A KEGG organism pathway
Organism: Rhodococcus opacus B4 (Prokaryotes > Bacteria > Actinomycetota > Rhodococcus)
Projected from a reference pathway through KEGG orthologs, so not all of it need apply to this organism.

Reactions:
* Penicillin => Penicilloic acid. Penicillin + H2O <=> Penicilloic acid (R06363, EC 3.5.2.6). Catalysed by beta-lactamase class A: ROP_02970, ROP_02950.

Other genes on the map:
* ROP_43950: putative acyltransferase [K19200]
* ROP_37160: putative acyltransferase [K19200]

The pathway described above: Penicillin and cephalosporin biosynthesis - Rhodococcus opacus B4
KEGG pathway rop00311
Class: Metabolism > Biosynthesis of other secondary metabolites
